Metabolic pathways - Anaerolinea thermophila (part 1 of 5)
KEGG pathway atm01100
Organism: Anaerolinea thermophila (Prokaryotes > Bacteria > Chloroflexota > Anaerolinea)
The steps and any description are KEGG's general ones. This genome's genes are matched to them by orthology.
Class: Pathway map

Pentose phosphate pathway (Pentose phosphate cycle) (module M00004, complete in this genome):
Step 1: beta-D-Glucose 6-phosphate <=> D-Glucono-1,5-lactone 6-phosphate. beta-D-Glucose 6-phosphate + NADP+ <=> D-Glucono-1,5-lactone 6-phosphate + NADPH + H+ (R02736, EC 1.1.1.363, 1.1.1.49). Catalysed by glucose-6-phosphate 1-dehydrogenase: zwf (ANT_18590). Alternatively: beta-D-Glucose 6-phosphate + NAD+ <=> D-Glucono-1,5-lactone 6-phosphate + NADH + H+ (R10907, EC 1.1.1.363). Catalysed by glucose-6-phosphate 1-dehydrogenase: zwf.
Step 2: D-Glucono-1,5-lactone 6-phosphate <=> 6-Phospho-D-gluconate. D-Glucono-1,5-lactone 6-phosphate + H2O <=> 6-Phospho-D-gluconate (R02035, EC 3.1.1.31). Catalysed by 6-phosphogluconolactonase: ANT_14970; 6-phosphogluconolactonase: ANT_18740.
Step 3: 6-Phospho-D-gluconate <=> D-Ribulose 5-phosphate. 6-Phospho-D-gluconate + NADP+ <=> D-Ribulose 5-phosphate + CO2 + NADPH + H+ (R01528, EC 1.1.1.44). Catalysed by 6-phosphogluconate dehydrogenase: gnd (ANT_01430). Alternatively: 6-Phospho-D-gluconate + NAD+ <=> D-Ribulose 5-phosphate + CO2 + NADH + H+ (R10221, EC 1.1.1.343). Catalysed by 6-phosphogluconate dehydrogenase: gnd.
Step 4: D-Ribulose 5-phosphate <=> D-Xylulose 5-phosphate (R01529, EC 5.1.3.1). Catalysed by ribulose-phosphate 3-epimerase: rpe (ANT_15220).
Step 5: From the product of step 3: D-Ribulose 5-phosphate <=> D-Ribose 5-phosphate. D-Ribose 5-phosphate <=> D-Ribulose 5-phosphate (R01056, EC 5.3.1.6). Catalysed by ribose 5-phosphate isomerase B: ANT_07010, rpiB (ANT_18070).
Step 6: D-Ribose 5-phosphate + D-Xylulose 5-phosphate <=> Sedoheptulose 7-phosphate + D-Glyceraldehyde 3-phosphate. Sedoheptulose 7-phosphate + D-Glyceraldehyde 3-phosphate <=> D-Ribose 5-phosphate + D-Xylulose 5-phosphate (R01641, EC 2.2.1.1). Catalysed by transketolase: tkt (ANT_18080).
Step 7: Sedoheptulose 7-phosphate + D-Glyceraldehyde 3-phosphate <=> D-Erythrose 4-phosphate + D-Fructose 6-phosphate (R08575, EC 2.2.1.2). Catalysed by transaldolase / glucose-6-phosphate isomerase: tal_pgi (ANT_18060).
Step 8: D-Erythrose 4-phosphate + D-Xylulose 5-phosphate <=> D-Fructose 6-phosphate + D-Glyceraldehyde 3-phosphate. D-Fructose 6-phosphate + D-Glyceraldehyde 3-phosphate <=> D-Erythrose 4-phosphate + D-Xylulose 5-phosphate (R01067, EC 2.2.1.1). Catalysed by transketolase: tkt.
Step 9: D-Fructose 6-phosphate <=> alpha-D-Glucose 6-phosphate. alpha-D-Glucose 6-phosphate <=> D-Fructose 6-phosphate (R13199, EC 5.3.1.9). Catalysed by transaldolase / glucose-6-phosphate isomerase: tal_pgi; glucose/mannose-6-phosphate isomerase: ANT_14150.
Step 10: alpha-D-Glucose 6-phosphate <=> beta-D-Glucose 6-phosphate (R02739, EC 5.3.1.9). Catalysed by transaldolase / glucose-6-phosphate isomerase: tal_pgi; glucose/mannose-6-phosphate isomerase: ANT_14150.

Glycolysis (Embden-Meyerhof pathway), glucose => pyruvate (module M00001, complete in this genome):
Step 1: alpha-D-Glucose <=> alpha-D-Glucose 6-phosphate. ATP + alpha-D-Glucose <=> ADP + alpha-D-Glucose 6-phosphate (R01786, EC 2.7.1.2). Catalysed by glucokinase: glk (ANT_13270). Alternatively: Polyphosphate + alpha-D-Glucose <=> Polyphosphate + alpha-D-Glucose 6-phosphate (R02189, EC 2.7.1.63). Catalysed by polyphosphate glucokinase: ppgK (ANT_20990).
Step 2: alpha-D-Glucose 6-phosphate <=> D-Fructose 6-phosphate. Reaction R13199 (tal_pgi, ANT_14150), as in step 9 of module M00004.
Step 3: D-Fructose 6-phosphate <=> D-Fructose 1,6-bisphosphate. ATP + D-Fructose 6-phosphate <=> ADP + D-Fructose 1,6-bisphosphate (R00756, EC 2.7.1.11). Catalysed by 6-phosphofructokinase 1: pfkA (ANT_01840); ATP-dependent phosphofructokinase / diphosphate-dependent phosphofructokinase: ANT_11590.
Step 4: D-Fructose 1,6-bisphosphate <=> Glycerone phosphate + D-Glyceraldehyde 3-phosphate (R01068, EC 4.1.2.13). Catalysed by fructose 1,6-bisphosphate aldolase/phosphatase: ANT_26710; fructose-bisphosphate aldolase, class II: fba (ANT_11600), ANT_24660.
Step 5: Glycerone phosphate <=> D-Glyceraldehyde 3-phosphate. D-Glyceraldehyde 3-phosphate <=> Glycerone phosphate (R01015, EC 5.3.1.1). Catalysed by triosephosphate isomerase (TIM): tpiA (ANT_19280).
Step 6: D-Glyceraldehyde 3-phosphate <=> 3-Phospho-D-glyceroyl phosphate. D-Glyceraldehyde 3-phosphate + Orthophosphate + NAD+ <=> 3-Phospho-D-glyceroyl phosphate + NADH + H+ (R01061, EC 1.2.1.12). Catalysed by glyceraldehyde 3-phosphate dehydrogenase (phosphorylating): gap (ANT_13250).
Step 7: 3-Phospho-D-glyceroyl phosphate <=> 3-Phospho-D-glycerate. ATP + 3-Phospho-D-glycerate <=> ADP + 3-Phospho-D-glyceroyl phosphate (R01512, EC 2.7.2.3). Catalysed by phosphoglycerate kinase: pgk (ANT_13240).
- Alternative to steps 6-7: D-Glyceraldehyde 3-phosphate <=> 3-Phospho-D-glycerate. D-Glyceraldehyde 3-phosphate + H2O + 2 Oxidized ferredoxin <=> 3-Phospho-D-glycerate + 2 H+ + 2 Reduced ferredoxin (R07159, EC 1.2.7.6). Catalysed by glyceraldehyde-3-phosphate dehydrogenase (ferredoxin): ANT_14840.
Step 8: 3-Phospho-D-glycerate <=> 2-Phospho-D-glycerate. 2-Phospho-D-glycerate <=> 3-Phospho-D-glycerate (R01518, EC 5.4.2.11). Catalysed by 2,3-bisphosphoglycerate-dependent phosphoglycerate mutase: ANT_16370, gpmA (ANT_22810), ANT_26830.
Step 9: 2-Phospho-D-glycerate <=> Phosphoenolpyruvate. 2-Phospho-D-glycerate <=> Phosphoenolpyruvate + H2O (R00658, EC 4.2.1.11). Catalysed by enolase 1/2/3: eno (ANT_25420).
Step 10: Phosphoenolpyruvate <=> Pyruvate. ATP + Pyruvate <=> ADP + Phosphoenolpyruvate (R00200, EC 2.7.1.40). Catalysed by pyruvate kinase: pyk (ANT_18110).

Valine/isoleucine biosynthesis, pyruvate => valine / 2-oxobutanoate => isoleucine (module M00019, complete in this genome):
Step 1: Pyruvate <=> (S)-2-Acetolactate. (S)-2-Acetolactate + CO2 <=> 2 Pyruvate (R00226, EC 2.2.1.6). Catalysed by acetolactate synthase I/II/III large subunit: ilvB (ANT_03260); acetolactate synthase I/III small subunit: ilvN (ANT_03270).
Step 2: (S)-2-Acetolactate <=> 3-Hydroxy-3-methyl-2-oxobutanoic acid (R05071, EC 1.1.1.86). Catalysed by ketol-acid reductoisomerase: ilvC (ANT_03280).
Step 3: 3-Hydroxy-3-methyl-2-oxobutanoic acid => (R)-2,3-Dihydroxy-3-methylbutanoate. (R)-2,3-Dihydroxy-3-methylbutanoate + NADP+ <=> 3-Hydroxy-3-methyl-2-oxobutanoic acid + NADPH + H+ (R04440, EC 1.1.1.86). Catalysed by ketol-acid reductoisomerase: ilvC.
- Alternative to steps 2-3: (S)-2-Acetolactate => (R)-2,3-Dihydroxy-3-methylbutanoate. (R)-2,3-Dihydroxy-3-methylbutanoate + NADP+ <=> (S)-2-Acetolactate + NADPH + H+ (R04439, EC 1.1.1.86). Catalysed by ketol-acid reductoisomerase: ilvC.
Step 4: (R)-2,3-Dihydroxy-3-methylbutanoate <=> 3-Methyl-2-oxobutanoic acid. (R)-2,3-Dihydroxy-3-methylbutanoate <=> 3-Methyl-2-oxobutanoic acid + H2O (R04441, EC 4.2.1.9). Catalysed by dihydroxy-acid dehydratase: ilvD (ANT_03250).
Step 5: 3-Methyl-2-oxobutanoic acid <=> L-Valine. L-Valine + 2-Oxoglutarate <=> 3-Methyl-2-oxobutanoic acid + L-Glutamate (R01214, EC 2.6.1.42). Catalysed by branched-chain amino acid aminotransferase: ilvE (ANT_03350), ANT_14540.
Step 6: New starting compound: 2-Oxobutanoate <=> (S)-2-Aceto-2-hydroxybutanoate. Pyruvate + 2-Oxobutanoate <=> (S)-2-Aceto-2-hydroxybutanoate + CO2 (R08648, EC 2.2.1.6). Catalysed by acetolactate synthase I/II/III large subunit: ilvB; acetolactate synthase I/III small subunit: ilvN.
Step 7: (S)-2-Aceto-2-hydroxybutanoate <=> (R)-3-Hydroxy-3-methyl-2-oxopentanoate (R05069, EC 1.1.1.86). Catalysed by ketol-acid reductoisomerase: ilvC.
Step 8: (R)-3-Hydroxy-3-methyl-2-oxopentanoate => (R)-2,3-Dihydroxy-3-methylpentanoate. (R)-2,3-Dihydroxy-3-methylpentanoate + NADP+ <=> (R)-3-Hydroxy-3-methyl-2-oxopentanoate + NADPH + H+ (R05068, EC 1.1.1.86). Catalysed by ketol-acid reductoisomerase: ilvC.
Step 9: (R)-2,3-Dihydroxy-3-methylpentanoate <=> (S)-3-Methyl-2-oxopentanoic acid. (R)-2,3-Dihydroxy-3-methylpentanoate <=> (S)-3-Methyl-2-oxopentanoic acid + H2O (R05070, EC 4.2.1.9). Catalysed by dihydroxy-acid dehydratase: ilvD.
Step 10: (S)-3-Methyl-2-oxopentanoic acid <=> L-Isoleucine. L-Isoleucine + 2-Oxoglutarate <=> (S)-3-Methyl-2-oxopentanoic acid + L-Glutamate (R02199, EC 2.6.1.42). Catalysed by branched-chain amino acid aminotransferase: ilvE, ANT_14540.

Histidine biosynthesis, PRPP => histidine (module M00026, complete in this genome):
Step 1: 5-Phospho-alpha-D-ribose 1-diphosphate <=> 1-(5-Phospho-D-ribosyl)-ATP. 1-(5-Phospho-D-ribosyl)-ATP + Diphosphate <=> ATP + 5-Phospho-alpha-D-ribose 1-diphosphate (R01071, EC 2.4.2.17). Catalysed by ATP phosphoribosyltransferase: hisG (ANT_23760).
Step 2: 1-(5-Phospho-D-ribosyl)-ATP <=> Phosphoribosyl-AMP. 1-(5-Phospho-D-ribosyl)-ATP + H2O <=> Phosphoribosyl-AMP + Diphosphate (R04035, EC 3.6.1.31). Catalysed by phosphoribosyl-ATP pyrophosphohydrolase: hisE (ANT_23680).
Step 3: Phosphoribosyl-AMP <=> 5-(5-Phospho-D-ribosylaminoformimino)-1-(5-phosphoribosyl)-imidazole-4-carboxamide. Phosphoribosyl-AMP + H2O <=> 5-(5-Phospho-D-ribosylaminoformimino)-1-(5-phosphoribosyl)-imidazole-4-carboxamide (R04037, EC 3.5.4.19). Catalysed by phosphoribosyl-AMP cyclohydrolase: hisI (ANT_23690).
Step 4: 5-(5-Phospho-D-ribosylaminoformimino)-1-(5-phosphoribosyl)-imidazole-4-carboxamide <=> N-(5'-Phospho-D-1'-ribulosylformimino)-5-amino-1-(5''-phospho-D-ribosyl)-4-imidazolecarboxamide (R04640, EC 5.3.1.16). Catalysed by phosphoribosylformimino-5-aminoimidazole carboxamide ribotide isomerase: hisA (ANT_23710).
Step 5: N-(5'-Phospho-D-1'-ribulosylformimino)-5-amino-1-(5''-phospho-D-ribosyl)-4-imidazolecarboxamide <=> D-erythro-1-(Imidazol-4-yl)glycerol 3-phosphate. N-(5'-Phospho-D-1'-ribulosylformimino)-5-amino-1-(5''-phospho-D-ribosyl)-4-imidazolecarboxamide + L-Glutamine <=> D-erythro-1-(Imidazol-4-yl)glycerol 3-phosphate + 1-(5'-Phosphoribosyl)-5-amino-4-imidazolecarboxamide + L-Glutamate (R04558, EC 4.3.2.10). Catalysed by imidazole glycerol-phosphate synthase subunit HisF: hisF (ANT_23700); imidazole glycerol-phosphate synthase subunit HisH: hisH (ANT_23720).
Step 6: D-erythro-1-(Imidazol-4-yl)glycerol 3-phosphate <=> 3-(Imidazol-4-yl)-2-oxopropyl phosphate. D-erythro-1-(Imidazol-4-yl)glycerol 3-phosphate <=> 3-(Imidazol-4-yl)-2-oxopropyl phosphate + H2O (R03457, EC 4.2.1.19). Catalysed by imidazoleglycerol-phosphate dehydratase: hisB (ANT_23730).
Step 7: 3-(Imidazol-4-yl)-2-oxopropyl phosphate <=> L-Histidinol phosphate. L-Histidinol phosphate + 2-Oxoglutarate <=> 3-(Imidazol-4-yl)-2-oxopropyl phosphate + L-Glutamate (R03243, EC 2.6.1.9). Catalysed by histidinol-phosphate aminotransferase: hisC (ANT_23740).
Step 8: L-Histidinol phosphate <=> L-Histidinol. L-Histidinol phosphate + H2O <=> L-Histidinol + Orthophosphate (R03013, EC 3.1.3.15). Catalysed by histidinol-phosphatase: ANT_07600.
Step 9: L-Histidinol <=> L-Histidinal. L-Histidinol + NAD+ <=> L-Histidinal + NADH + H+ (R03012, EC 1.1.1.23). Catalysed by histidinol dehydrogenase: hisD (ANT_23750).
Step 10: L-Histidinal <=> L-Histidine. L-Histidinal + H2O + NAD+ <=> L-Histidine + NADH + H+ (R01163, EC 1.1.1.23). Catalysed by histidinol dehydrogenase: hisD.

Gluconeogenesis, oxaloacetate => fructose-6P (module M00003, complete in this genome):
Step 1: Oxaloacetate <=> Phosphoenolpyruvate. ATP + Oxaloacetate <=> ADP + Phosphoenolpyruvate + CO2 (R00341, EC 4.1.1.49). Catalysed by phosphoenolpyruvate carboxykinase (ATP): pckA (ANT_14590).
Step 2: Phosphoenolpyruvate <=> 2-Phospho-D-glycerate. Reaction R00658 (eno), as in step 9 of module M00001.
Step 3: 2-Phospho-D-glycerate <=> 3-Phospho-D-glycerate. Reaction R01518 (ANT_16370, gpmA, ANT_26830), as in step 8 of module M00001.
Step 4: 3-Phospho-D-glycerate <=> 3-Phospho-D-glyceroyl phosphate. Reaction R01512 (pgk), as in step 7 of module M00001.
Step 5: 3-Phospho-D-glyceroyl phosphate <=> D-Glyceraldehyde 3-phosphate. Reaction R01061 (gap), as in step 6 of module M00001.
Step 6: D-Glyceraldehyde 3-phosphate <=> Glycerone phosphate. Reaction R01015 (tpiA), as in step 5 of module M00001.
Step 7: Glycerone phosphate + D-Glyceraldehyde 3-phosphate <=> D-Fructose 1,6-bisphosphate. Reaction R01068 (ANT_26710, fba, ANT_24660), as in step 4 of module M00001.
Step 8: D-Fructose 1,6-bisphosphate <=> D-Fructose 6-phosphate. D-Fructose 1,6-bisphosphate + H2O <=> D-Fructose 6-phosphate + Orthophosphate (R00762, EC 3.1.3.11). Catalysed by fructose 1,6-bisphosphate aldolase/phosphatase: ANT_26710; fructose-1,6-bisphosphatase II: glpX (ANT_02050).

Citrate cycle, first carbon oxidation, oxaloacetate => 2-oxoglutarate (module M00010, complete in this genome):
Step 1: Oxaloacetate + Acetyl-CoA <=> Citrate. Citrate + CoA <=> Acetyl-CoA + H2O + Oxaloacetate (R00351, EC 2.3.3.1, 2.3.3.5). Catalysed by citrate synthase: gltA (ANT_12180); 2-methylcitrate synthase: prpC (ANT_04810).
Step 2: Citrate <=> Isocitrate. Citrate <=> cis-Aconitate + H2O (R01325, EC 4.2.1.3). Catalysed by aconitate hydratase: citB (ANT_12140). Then: Isocitrate <=> cis-Aconitate + H2O (R01900, EC 4.2.1.3). Catalysed by aconitate hydratase: citB. Alternatively: Citrate <=> Isocitrate (R01324, EC 4.2.1.3). Catalysed by aconitate hydratase: citB.
Step 3: Isocitrate <=> 2-Oxoglutarate. Isocitrate + NADP+ <=> Oxalosuccinate + NADPH + H+ (R01899, EC 1.1.1.42). Catalysed by isocitrate dehydrogenase: ANT_03940. Then: Oxalosuccinate <=> 2-Oxoglutarate + CO2 (R00268, EC 1.1.1.42). Catalysed by isocitrate dehydrogenase: ANT_03940. Alternatively: Isocitrate + NADP+ <=> 2-Oxoglutarate + CO2 + NADPH + H+ (R00267, EC 1.1.1.42). Catalysed by isocitrate dehydrogenase: ANT_03940.

Tryptophan biosynthesis, chorismate => tryptophan (module M00023, complete in this genome):
Step 1: Chorismate <=> Anthranilate. Chorismate + Ammonia <=> Anthranilate + Pyruvate + H2O (R00985, EC 4.1.3.27). Catalysed by anthranilate synthase component I: trpE (ANT_05950); anthranilate synthase component II: trpG (ANT_05940). Alternatively: Chorismate + L-Glutamine <=> Anthranilate + Pyruvate + L-Glutamate (R00986, EC 4.1.3.27). Catalysed by anthranilate synthase component I: trpE; anthranilate synthase component II: trpG.
Step 2: Anthranilate <=> N-(5-Phospho-D-ribosyl)anthranilate. N-(5-Phospho-D-ribosyl)anthranilate + Diphosphate <=> Anthranilate + 5-Phospho-alpha-D-ribose 1-diphosphate (R01073, EC 2.4.2.18). Catalysed by anthranilate phosphoribosyltransferase: trpD (ANT_05930).
Step 3: N-(5-Phospho-D-ribosyl)anthranilate <=> 1-(2-Carboxyphenylamino)-1-deoxy-D-ribulose 5-phosphate (R03509, EC 5.3.1.24). Catalysed by phosphoribosylanthranilate isomerase: trpF (ANT_05910).
Step 4: 1-(2-Carboxyphenylamino)-1-deoxy-D-ribulose 5-phosphate <=> Indoleglycerol phosphate. 1-(2-Carboxyphenylamino)-1-deoxy-D-ribulose 5-phosphate <=> Indoleglycerol phosphate + CO2 + H2O (R03508, EC 4.1.1.48). Catalysed by indole-3-glycerol phosphate synthase: trpC (ANT_05920).
Step 5: Indoleglycerol phosphate <=> L-Tryptophan. L-Serine + Indoleglycerol phosphate <=> L-Tryptophan + D-Glyceraldehyde 3-phosphate + H2O (R02722, EC 4.2.1.20). Catalysed by tryptophan synthase alpha chain: trpA (ANT_05890); tryptophan synthase beta chain: trpB (ANT_05900); tryptophan synthase beta chain: trpB (ANT_00850).

Threonine biosynthesis, aspartate => homoserine => threonine (module M00018, complete in this genome):
Step 1: L-Aspartate <=> 4-Phospho-L-aspartate. ATP + L-Aspartate <=> ADP + 4-Phospho-L-aspartate (R00480, EC 2.7.2.4). Catalysed by aspartate kinase: ANT_10770.
Step 2: 4-Phospho-L-aspartate <=> L-Aspartate 4-semialdehyde. L-Aspartate 4-semialdehyde + Orthophosphate + NADP+ <=> 4-Phospho-L-aspartate + NADPH + H+ (R02291, EC 1.2.1.11). Catalysed by aspartate-semialdehyde dehydrogenase: asd (ANT_10760).
Step 3: L-Aspartate 4-semialdehyde <=> L-Homoserine. L-Homoserine + NAD+ <=> L-Aspartate 4-semialdehyde + NADH + H+ (R01773, EC 1.1.1.3). Catalysed by homoserine dehydrogenase: hom (ANT_27540); bifunctional aspartokinase / homoserine dehydrogenase 1: ANT_10770. Alternatively: L-Homoserine + NADP+ <=> L-Aspartate 4-semialdehyde + NADPH + H+ (R01775, EC 1.1.1.3). Catalysed by homoserine dehydrogenase: hom; bifunctional aspartokinase / homoserine dehydrogenase 1: ANT_10770.
Step 4: L-Homoserine <=> O-Phospho-L-homoserine. ATP + L-Homoserine <=> ADP + O-Phospho-L-homoserine (R01771, EC 2.7.1.39). Catalysed by homoserine kinase: thrB (ANT_04930).
Step 5: O-Phospho-L-homoserine <=> L-Threonine. O-Phospho-L-homoserine + H2O <=> L-Threonine + Orthophosphate (R01466, EC 4.2.3.1). Catalysed by threonine synthase: thrC (ANT_04670), thrC (ANT_04920), ANT_11770, thrC (ANT_15560), thrC (ANT_19900).

Lycopene biosynthesis, geranylgeranyl-PP => lycopene (module M00097, complete in this genome):
Step 1: Geranylgeranyl diphosphate <=> Prephytoene diphosphate. 2 Geranylgeranyl diphosphate <=> Diphosphate + Prephytoene diphosphate (R02065, EC 2.5.1.32). Catalysed by 15-cis-phytoene synthase: crtB (ANT_13460).
Step 2: Prephytoene diphosphate <=> 15-cis-Phytoene. Prephytoene diphosphate <=> Diphosphate + 15-cis-Phytoene (R04218, EC 2.5.1.32). Catalysed by 15-cis-phytoene synthase: crtB.
Step 3: 15-cis-Phytoene <=> 15,9'-dicis-Phytofluene. Reaction R09653. No gene is listed for this step.
Step 4: 15,9'-dicis-Phytofluene <=> 9,15,9'-tricis-zeta-Carotene. Reaction R09654. No gene is listed for this step.
Step 5: 9,15,9'-tricis-zeta-Carotene <=> 9,9'-dicis-zeta-Carotene. Reaction R09655. No gene is listed for this step.
Step 6: 9,9'-dicis-zeta-Carotene <=> 7,9,9'-tricis-Neurosporene. Reaction R09656. No gene is listed for this step.
Step 7: 7,9,9'-tricis-Neurosporene <=> 7,9,7',9'-tetracis-Lycopene. Reaction R09658. No gene is listed for this step.
Step 8: 7,9,7',9'-tetracis-Lycopene <=> Lycopene. Reaction R07512. No gene is listed for this step.
Step 9: From the product of step 2: 15-cis-Phytoene <=> all-trans-Phytofluene. 15-cis-Phytoene + Acceptor <=> all-trans-Phytofluene + Reduced acceptor (R09692, EC 1.3.99.28, 1.3.99.29, 1.3.99.31). Catalysed by phytoene desaturase: crtI (ANT_13470).
Step 10: all-trans-Phytofluene <=> all-trans-zeta-Carotene. all-trans-Phytofluene + Acceptor <=> all-trans-zeta-Carotene + Reduced acceptor (R04787, EC 1.3.99.28, 1.3.99.29, 1.3.99.31). Catalysed by phytoene desaturase: crtI.
Step 11: all-trans-zeta-Carotene <=> all-trans-Neurosporene. all-trans-zeta-Carotene + Reduced acceptor + Oxygen <=> all-trans-Neurosporene + 2 H2O + Acceptor (R04798, EC 1.3.99.26, 1.3.99.28, 1.3.99.31). Catalysed by phytoene desaturase: crtI.
Step 12: all-trans-Neurosporene <=> Lycopene. all-trans-Neurosporene + Reduced acceptor + Oxygen <=> Lycopene + Acceptor + 2 H2O (R04800, EC 1.3.99.26, 1.3.99.31). Catalysed by phytoene desaturase: crtI.

Lysine biosynthesis, mediated by LysW, 2-aminoadipate => lysine (module M00031, complete in this genome):
Step 1: L-2-Aminoadipate <=> LysW-gamma-L-alpha-aminoadipate. L-2-Aminoadipate + alpha-Aminoadipate carrier protein LysW + ATP <=> LysW-gamma-L-alpha-aminoadipate + ADP + Orthophosphate (R09775, EC 6.3.2.43). Catalysed by [lysine-biosynthesis-protein LysW]---L-2-aminoadipate ligase: lysX (ANT_08250), lysX (ANT_12410).
Step 2: LysW-gamma-L-alpha-aminoadipate <=> LysW-gamma-L-alpha-aminoadipyl 6-phosphate. LysW-gamma-L-alpha-aminoadipate + ATP <=> LysW-gamma-L-alpha-aminoadipyl 6-phosphate + ADP (R09776, EC 2.7.2.17). Catalysed by [amino group carrier protein]-L-2-aminoadipate/L-glutamate 6-kinase: argB (ANT_12390).
Step 3: LysW-gamma-L-alpha-aminoadipyl 6-phosphate <=> LysW-gamma-L-alpha-aminoadipate 6-semialdehyde. LysW-gamma-L-alpha-aminoadipyl 6-phosphate + NADPH + H+ <=> LysW-gamma-L-alpha-aminoadipate 6-semialdehyde + NADP+ + Orthophosphate (R09777, EC 1.2.1.103). Catalysed by [amino group carrier protein]-6-phospho-L-2-aminoadipate/5-phospho-L-glutamate reductase: argC (ANT_12400).
Step 4: LysW-gamma-L-alpha-aminoadipate 6-semialdehyde <=> LysW-gamma-L-lysine. LysW-gamma-L-alpha-aminoadipate 6-semialdehyde + L-Glutamate <=> LysW-gamma-L-lysine + 2-Oxoglutarate (R09778, EC 2.6.1.118). Catalysed by [amino-group carrier protein]-gamma-(L-lysyl/L-ornithyl)-L-glutamate aminotransferase: argD (ANT_12380).
Step 5: LysW-gamma-L-lysine <=> L-Lysine. LysW-gamma-L-lysine + H2O <=> L-Lysine + alpha-Aminoadipate carrier protein LysW (R09779, EC 3.5.1.130). Catalysed by [amino group carrier protein]-lysine/ornithine hydrolase: lysK (ANT_12370).

Guanine ribonucleotide biosynthesis, IMP => GDP,GTP (module M00050, complete in this genome):
Step 1: IMP <=> Xanthosine 5'-phosphate. IMP + NAD+ + H2O <=> Xanthosine 5'-phosphate + NADH + H+ (R01130, EC 1.1.1.205). Catalysed by IMP dehydrogenase: guaB (ANT_08520).
Step 2: Xanthosine 5'-phosphate <=> GMP. ATP + Xanthosine 5'-phosphate + Ammonia <=> AMP + Diphosphate + GMP (R01230, EC 6.3.5.2). Catalysed by GMP synthase (glutamine-hydrolysing): guaA (ANT_25510). Alternatively: ATP + Xanthosine 5'-phosphate + L-Glutamine + H2O <=> AMP + Diphosphate + GMP + L-Glutamate (R01231, EC 6.3.5.2). Catalysed by GMP synthase (glutamine-hydrolysing): guaA.
Step 3: GMP <=> GDP. ATP + GMP <=> ADP + GDP (R00332, EC 2.7.4.8). Catalysed by guanylate kinase: gmk (ANT_30180).
Step 4: GDP <=> GTP. ATP + GDP <=> ADP + GTP (R00330, EC 2.7.4.6). Catalysed by nucleoside-diphosphate kinase: ndk (ANT_18710).

Pyrimidine ribonucleotide biosynthesis, UMP => UDP/UTP,CDP/CTP (module M00052, complete in this genome):
Step 1: UMP <=> UDP. ATP + UMP <=> ADP + UDP (R00158, EC 2.7.4.22). Catalysed by uridylate kinase: pyrH (ANT_31010).
Step 2: UDP <=> UTP. ATP + UDP <=> ADP + UTP (R00156, EC 2.7.4.6). Catalysed by nucleoside-diphosphate kinase: ndk.
Step 3: UTP <=> CTP. ATP + UTP + Ammonia <=> ADP + Orthophosphate + CTP (R00571, EC 6.3.4.2). Catalysed by CTP synthase: pyrG (ANT_25410). Alternatively: ATP + UTP + L-Glutamine + H2O <=> ADP + Orthophosphate + CTP + L-Glutamate (R00573, EC 6.3.4.2). Catalysed by CTP synthase: pyrG.
Step 4: CTP <=> CDP. ATP + CDP <=> ADP + CTP (R00570, EC 2.7.4.6). Catalysed by nucleoside-diphosphate kinase: ndk.

Coenzyme A biosynthesis, pantothenate => CoA (module M00120, complete in this genome):
Step 1: Pantothenate <=> D-4'-Phosphopantothenate. ATP + Pantothenate <=> ADP + D-4'-Phosphopantothenate (R03018, EC 2.7.1.33). Catalysed by type III pantothenate kinase: ANT_11940.
Step 2: D-4'-Phosphopantothenate <=> (R)-4'-Phosphopantothenoyl-L-cysteine. CTP + D-4'-Phosphopantothenate + L-Cysteine <=> CMP + Diphosphate + (R)-4'-Phosphopantothenoyl-L-cysteine (R04231, EC 6.3.2.5). Catalysed by phosphopantothenoylcysteine decarboxylase / phosphopantothenate---cysteine ligase: coaBC (ANT_11930).
Step 3: (R)-4'-Phosphopantothenoyl-L-cysteine <=> Pantetheine 4'-phosphate. (R)-4'-Phosphopantothenoyl-L-cysteine <=> Pantetheine 4'-phosphate + CO2 (R03269, EC 4.1.1.36). Catalysed by phosphopantothenoylcysteine decarboxylase / phosphopantothenate---cysteine ligase: coaBC.
Step 4: Pantetheine 4'-phosphate <=> Dephospho-CoA. ATP + Pantetheine 4'-phosphate <=> Diphosphate + Dephospho-CoA (R03035, EC 2.7.7.3). Catalysed by pantetheine-phosphate adenylyltransferase: ANT_15280.
Step 5: Dephospho-CoA <=> CoA. ATP + Dephospho-CoA <=> ADP + CoA (R00130, EC 2.7.1.24). Catalysed by dephospho-CoA kinase: coaE (ANT_09480).

Adenine ribonucleotide biosynthesis, IMP => ADP,ATP (module M00049, complete in this genome):
Step 1: IMP <=> N6-(1,2-Dicarboxyethyl)-AMP. GTP + IMP + L-Aspartate <=> GDP + Orthophosphate + N6-(1,2-Dicarboxyethyl)-AMP (R01135, EC 6.3.4.4). Catalysed by adenylosuccinate synthase: purA (ANT_28910).
Step 2: N6-(1,2-Dicarboxyethyl)-AMP <=> AMP. N6-(1,2-Dicarboxyethyl)-AMP <=> Fumarate + AMP (R01083, EC 4.3.2.2). Catalysed by adenylosuccinate lyase: purB (ANT_15170).
Step 3: AMP <=> ADP. ATP + AMP <=> 2 ADP (R00127, EC 2.7.4.3). Catalysed by adenylate kinase: adk (ANT_10250).
Step 4: ADP <=> ATP. ATP + NDP <=> ADP + Nucleoside triphosphate (R00331, EC 2.7.4.6). Catalysed by nucleoside-diphosphate kinase: ndk.

C1-unit interconversion, prokaryotes (module M00140, complete in this genome):
Step 1: Tetrahydrofolate <=> 5,10-Methylenetetrahydrofolate. 5,10-Methylenetetrahydrofolate + Glycine + H2O <=> Tetrahydrofolate + L-Serine (R00945, EC 2.1.2.1). Catalysed by glycine hydroxymethyltransferase: glyA_gcvT (ANT_14870).
Step 2: 5,10-Methylenetetrahydrofolate <=> 5,10-Methenyltetrahydrofolate. 5,10-Methylenetetrahydrofolate + NADP+ <=> 5,10-Methenyltetrahydrofolate + NADPH (R01220, EC 1.5.1.5). Catalysed by methylenetetrahydrofolate dehydrogenase (NADP+) / methenyltetrahydrofolate cyclohydrolase / formyltetrahydrofolate synthetase: fhs (ANT_16290); methylenetetrahydrofolate dehydrogenase (NADP+) / methenyltetrahydrofolate cyclohydrolase: folD (ANT_02380).
Step 3: 5,10-Methenyltetrahydrofolate <=> 10-Formyltetrahydrofolate. 5,10-Methenyltetrahydrofolate + H2O <=> 10-Formyltetrahydrofolate + H+ (R01655, EC 3.5.4.9). Catalysed by methylenetetrahydrofolate dehydrogenase (NADP+) / methenyltetrahydrofolate cyclohydrolase / formyltetrahydrofolate synthetase: fhs; methylenetetrahydrofolate dehydrogenase (NADP+) / methenyltetrahydrofolate cyclohydrolase: folD.
Step 4: 10-Formyltetrahydrofolate <=> Tetrahydrofolate. Tetrahydrofolate + Formate + ATP <=> ADP + Orthophosphate + 10-Formyltetrahydrofolate (R00943, EC 6.3.4.3). Catalysed by methylenetetrahydrofolate dehydrogenase (NADP+) / methenyltetrahydrofolate cyclohydrolase / formyltetrahydrofolate synthetase: fhs.

Histidine degradation, histidine => N-formiminoglutamate => glutamate (module M00045, complete in this genome):
Step 1: L-Histidine <=> Urocanate. L-Histidine <=> Urocanate + Ammonia (R01168, EC 4.3.1.3). Catalysed by histidine ammonia-lyase: hutH (ANT_18510).
Step 2: Urocanate <=> 4-Imidazolone-5-propanoate. 4-Imidazolone-5-propanoate <=> Urocanate + H2O (R02914, EC 4.2.1.49). Catalysed by urocanate hydratase: hutU (ANT_31720).
Step 3: 4-Imidazolone-5-propanoate <=> N-Formimino-L-glutamate. 4-Imidazolone-5-propanoate + H2O <=> N-Formimino-L-glutamate (R02288, EC 3.5.2.7). Catalysed by imidazolonepropionase: hutI (ANT_24850).
Step 4: N-Formimino-L-glutamate <=> N-Formyl-L-glutamate. Reaction R02286. No gene is listed for this step.
Step 5: N-Formyl-L-glutamate <=> L-Glutamate. Reaction R00525. No gene is listed for this step.
- Alternative to steps 4-5: N-Formimino-L-glutamate <=> L-Glutamate. 5-Formiminotetrahydrofolate + L-Glutamate <=> Tetrahydrofolate + N-Formimino-L-glutamate (R02287, EC 2.1.2.5). Catalysed by glutamate formiminotransferase / formiminotetrahydrofolate cyclodeaminase: ANT_11210.

Leucine biosynthesis, 2-oxoisovalerate => 2-oxoisocaproate (module M00432, complete in this genome):
Step 1: 3-Methyl-2-oxobutanoic acid + Acetyl-CoA <=> alpha-Isopropylmalate. alpha-Isopropylmalate + CoA <=> Acetyl-CoA + 3-Methyl-2-oxobutanoic acid + H2O (R01213, EC 2.3.3.13). Catalysed by 2-isopropylmalate synthase: leuA (ANT_03290), ANT_03330, ANT_08210.
Step 2: alpha-Isopropylmalate => (2R,3S)-3-Isopropylmalate. alpha-Isopropylmalate <=> 2-Isopropylmaleate + H2O (R03968, EC 4.2.1.33). Catalysed by 3-isopropylmalate/(R)-2-methylmalate dehydratase large subunit: leuC (ANT_03310), leuC (ANT_08220); 3-isopropylmalate/(R)-2-methylmalate dehydratase small subunit: leuD (ANT_03320), leuD (ANT_08230). Then: (2R,3S)-3-Isopropylmalate <=> 2-Isopropylmaleate + H2O (R04001, EC 4.2.1.33). Catalysed by 3-isopropylmalate/(R)-2-methylmalate dehydratase large subunit: leuC; 3-isopropylmalate/(R)-2-methylmalate dehydratase small subunit: leuD.
Step 3: (2R,3S)-3-Isopropylmalate <=> 4-Methyl-2-oxopentanoate. (2R,3S)-3-Isopropylmalate + NAD+ <=> (2S)-2-Isopropyl-3-oxosuccinate + NADH + H+ (R04426, EC 1.1.1.85). Catalysed by 3-isopropylmalate dehydrogenase: leuB (ANT_03340). Then: 4-Methyl-2-oxopentanoate + CO2 <=> (2S)-2-Isopropyl-3-oxosuccinate (R01652). Non-enzymatic.

Pyruvate oxidation, pyruvate => acetyl-CoA (module M00307, complete in this genome):
Step 1: Pyruvate + Thiamin diphosphate => 2-(alpha-Hydroxyethyl)thiamine diphosphate. Pyruvate + Thiamin diphosphate <=> 2-(alpha-Hydroxyethyl)thiamine diphosphate + CO2 (R00014, EC 1.2.4.1, 2.2.1.6). Catalysed by pyruvate dehydrogenase E1 component subunit alpha: pdhA (ANT_14260); pyruvate dehydrogenase E1 component subunit beta: pdhB (ANT_14270); acetolactate synthase I/II/III large subunit: ilvB; acetolactate synthase I/III small subunit: ilvN.
Step 2: 2-(alpha-Hydroxyethyl)thiamine diphosphate + Enzyme N6-(lipoyl)lysine <=> [Dihydrolipoyllysine-residue acetyltransferase] S-acetyldihydrolipoyllysine + Thiamin diphosphate (R03270, EC 1.2.4.1). Catalysed by pyruvate dehydrogenase E1 component subunit alpha: pdhA; pyruvate dehydrogenase E1 component subunit beta: pdhB.
Step 3: [Dihydrolipoyllysine-residue acetyltransferase] S-acetyldihydrolipoyllysine => Acetyl-CoA + Enzyme N6-(dihydrolipoyl)lysine. Acetyl-CoA + Enzyme N6-(dihydrolipoyl)lysine <=> CoA + [Dihydrolipoyllysine-residue acetyltransferase] S-acetyldihydrolipoyllysine (R02569, EC 2.3.1.12). Catalysed by pyruvate dehydrogenase E2 component (dihydrolipoyllysine-residue acetyltransferase): pdhC (ANT_14280).
- Alternative to steps 1-3: Pyruvate <=> Acetyl-CoA. Pyruvate + CoA + NAD+ <=> Acetyl-CoA + CO2 + NADH + H+ (R00209, EC 1.2.1.104). Catalysed by pyruvate dehydrogenase E1 component subunit alpha: pdhA; pyruvate dehydrogenase E1 component subunit beta: pdhB; dihydrolipoyl dehydrogenase: lpd (ANT_00050); pyruvate dehydrogenase E2 component (dihydrolipoyllysine-residue acetyltransferase): pdhC. Alternatively: 2 Reduced ferredoxin + Acetyl-CoA + CO2 + 2 H+ <=> 2 Oxidized ferredoxin + Pyruvate + CoA (R01196, EC 1.2.7.1, 1.2.7.11). Catalysed by 2-oxoglutarate/2-oxoacid ferredoxin oxidoreductase subunit alpha: ANT_04500, ANT_18150; 2-oxoglutarate/2-oxoacid ferredoxin oxidoreductase subunit beta: ANT_04510, ANT_18140; pyruvate-ferredoxin/flavodoxin oxidoreductase: ANT_28320. Alternatively: Pyruvate + CoA + Oxidized flavodoxin <=> Acetyl-CoA + CO2 + Reduced flavodoxin (R10866, EC 1.2.8.1). Catalysed by pyruvate-ferredoxin/flavodoxin oxidoreductase: ANT_28320.
Step 4: Enzyme N6-(dihydrolipoyl)lysine <=> Enzyme N6-(lipoyl)lysine. Enzyme N6-(dihydrolipoyl)lysine + NAD+ <=> Enzyme N6-(lipoyl)lysine + NADH + H+ (R07618, EC 1.8.1.4). Catalysed by dihydrolipoyl dehydrogenase: lpd.

dTDP-L-Rha biosynthesis, Glc-1P => dTDP-L-Rha (module M00793, complete in this genome):
Step 1: D-Glucose 1-phosphate <=> dTDP-glucose. dTTP + D-Glucose 1-phosphate <=> Diphosphate + dTDP-glucose (R02328, EC 2.7.7.24). Catalysed by glucose-1-phosphate thymidylyltransferase: ANT_03150, rmlA (ANT_29330).
Step 2: dTDP-glucose <=> dTDP-4-oxo-6-deoxy-D-glucose. dTDP-glucose <=> dTDP-4-oxo-6-deoxy-D-glucose + H2O (R06513, EC 4.2.1.46). Catalysed by dTDP-glucose 4,6-dehydratase: ANT_11670, rmlB (ANT_29340).
Step 3: dTDP-4-oxo-6-deoxy-D-glucose <=> dTDP-4-dehydro-beta-L-rhamnose (R06514, EC 5.1.3.13). Catalysed by dTDP-4-dehydrorhamnose 3,5-epimerase: rmlC (ANT_29350).
Step 4: dTDP-4-dehydro-beta-L-rhamnose <=> dTDP-L-rhamnose. dTDP-L-rhamnose + NADP+ <=> dTDP-4-dehydro-beta-L-rhamnose + NADPH + H+ (R02777, EC 1.1.1.133). Catalysed by dTDP-4-dehydrorhamnose reductase: rmlD (ANT_06350), rmlD (ANT_29320).

Proline metabolism (module M00972, complete in this genome):
Step 1: L-Ornithine <=> L-Glutamate 5-semialdehyde. L-Ornithine + 2-Oxoglutarate <=> L-Glutamate 5-semialdehyde + L-Glutamate (R00667, EC 2.6.1.13). Catalysed by ornithine--oxo-acid transaminase: rocD (ANT_18100).
